ah2.chip8.200301_constrained (YahyaFarooqi/AntiGEM): Membrane bioenergetics
Organism: Bacillus subtilis subsp. subtilis str. 168
3 reactions and 10 genes.
The model file names no subsystems; reactions are grouped by the subsystem or pathway that their identifiers have in BiGG, VMH, KEGG or MetaCyc, so a group may be only a fragment of its pathway.

reaction | equation | compartment | EC | gene rule | PMID
Cytochrome c reductase  menaquinol 7 3 protons | 2 Ferricytochrome c C42H50FeN8O6S2 [cytosol] + H+ [cytosol] + Menaquinol 7 [cytosol] -> 2 Ferrocytochrome c C42H50FeN8O6S2 [cytosol] + 3 H+ [extracellular space] + Menaquinone 7 [cytosol] | several | - | qcrA [BSU22560] and qcrB [BSU22550] and qcrC [BSU22540] | -
Cytochrome c oxidase  He   2 | 2 Ferrocytochrome c C42H50FeN8O6S2 [cytosol] + 6 H+ [cytosol] + 0.5 O2 [cytosol] -> 2 Ferricytochrome c C42H50FeN8O6S2 [cytosol] + H2O [cytosol] + 4 H+ [extracellular space] | several | 1.9.3.1 | ctaC [BSU14890] and ctaD [BSU14900] and ctaE [BSU14910] and ctaF [BSU14920] | -
NADH dehydrogenase  Menaquinone 7  no proton | H+ + Menaquinone 7 + NADH -> Menaquinol 7 + NAD+ | cytosol | - | yutJ [BSU32200] or ndh [BSU12290] or yumB [BSU32100] | -